Organism: Homo sapiens
Category: Metabolite Pathway / Metabolic

## Description
A triglyceride (TG, triacylglycerol, TAG, or triacylglyceride) is an ester derived from glycerol and three fatty acids. Triglycerides are the main constituents of body fat in humans and other animals, as well as vegetable fat. They are also present in the blood to enable the bidirectional transference of adipose fat and blood glucose from the liver, and are a major component of human skin oils. (Wikipedia) De novo biosynthesis of triglycerides is also known as the phosphatidic acid pathway, and it is mainly associated with the liver and adipose tissue. All membrane-localized enzymes are coloured dark green in the image. First, dihydroxyacetone phosphate (or glycerone phosphate) from glycolysis is used by the cytosolic enzyme glycerol-3-phosphate dehydrogenase [NAD(+)] to synthesize sn-glycerol 3-phosphate. Second, the mitochondrial outer membrane enzyme glycerol-3-phosphate acyltransferase esterifies an acyl-group to the sn-1 position of sn-glycerol 3-phosphate to form 1-acyl-sn-glycerol 3-phosphate (lysophosphatidic acid or LPA). The next three steps are localized to the endoplasmic reticulum membrane. The enzyme 1-acyl-sn-glycerol-3-phosphate acyltransferase converts LPA into phosphatidic acid (1,2-diacyl-sn-glycerol 3-phosphate) by esterifying an acyl-group to the sn-2 position of the glycerol backbone. Next, magnesium-dependent phosphatidate phosphatase catalyzes the conversion of phosphatidic acid into diacylglycerol. Last, the enzyme diacylglycerol O-acyltransferase synthesizes triacylglycerol from diacylglycerol and a fatty acyl-CoA.

## Steps
1. NADH + Dihydroxyacetone phosphate + Hydrogen Ion => NAD + Glycerol 3-phosphate; enzyme: Glycerol-3-phosphate dehydrogenase [NAD(+)], cytoplasmic (GPD1)
2. Docosadienoyl-CoA + Glycerol 3-phosphate => Coenzyme A + LPA(22:2(13Z,16Z)/0:0); enzyme: Glycerol-3-phosphate acyltransferase 1, mitochondrial (GPAM)
3. LPA(22:2(13Z,16Z)/0:0) + Meadoyl-CoA => Coenzyme A + PA(22:2(13Z,16Z)/20:3(5Z,8Z,11Z)); enzyme: 1-acyl-sn-glycerol-3-phosphate acyltransferase alpha (AGPAT1)
4. Water + PA(22:2(13Z,16Z)/20:3(5Z,8Z,11Z)) => Phosphate + DG(22:2(13Z,16Z)/20:3(5Z,8Z,11Z)/0:0); enzyme: Phosphatidate phosphatase LPIN1 (LPIN1)
5. Adrenoyl-CoA + DG(22:2(13Z,16Z)/20:3(5Z,8Z,11Z)/0:0) => Coenzyme A + TG(22:2(13Z,16Z)/20:3(5Z,8Z,11Z)/22:4(7Z,10Z,13Z,16Z)); enzyme: Diacylglycerol O-acyltransferase 1 (DGAT1)

## Linked pathways
Glycolysis via Dihydroxyacetone phosphate

## Proteins
Glycerol-3-phosphate acyltransferase 1, mitochondrial (GPAM, Q9HCL2); Glycerol-3-phosphate dehydrogenase [NAD(+)], cytoplasmic (GPD1, P21695); 1-acyl-sn-glycerol-3-phosphate acyltransferase alpha (AGPAT1, Q99943); Diacylglycerol O-acyltransferase 1 (DGAT1, O75907); Phosphatidate phosphatase LPIN1 (LPIN1, Q14693)

## Metabolites
Adrenoyl-CoA; Coenzyme A; DG(22:2(13Z,16Z)/20:3(5Z,8Z,11Z)/0:0); Dihydroxyacetone phosphate; Docosadienoyl-CoA; Glycerol 3-phosphate; Hydrogen Ion; LPA(22:2(13Z,16Z)/0:0); Meadoyl-CoA; NAD; NADH; PA(22:2(13Z,16Z)/20:3(5Z,8Z,11Z)); Phosphate; TG(22:2(13Z,16Z)/20:3(5Z,8Z,11Z)/22:4(7Z,10Z,13Z,16Z)); Water

## References
PMID 18238778, PMID 21873652, PMID 16214399, PMID 8944226, PMID 24549054, PMID 7772607, PMID 14702039, PMID 17974005

Pathway: De Novo Triacylglycerol Biosynthesis TG(22:2(13Z,16Z)/20:3(5Z,8Z,11Z)/22:4(7Z,10Z,13Z,16Z)) (SMP0025085, PW025960)